One subsystem of KBase model GCF_001402875.1, a genome-scale metabolic model of Blastochloris viridis: 3 reactions and 2 genes.
The model file names no subsystems; reactions are grouped by the subsystem or pathway that their identifiers have in BiGG, VMH, KEGG or MetaCyc, so a group may be only a fragment of its pathway.

1. AMP,sulfite:thioredoxin-disulfide oxidoreductase(adenosine-5'-phosphosulfate-forming), EC 1.8.4.10
   APS + trdrd => AMP + H+ + Sulfite + trdox  (cytosol)
   Genes: BVIR_RS09985

2. hydrogen-sulfide:NADP+ oxidoreductase, EC 1.8.1.2, 1.8.2.2
   3 H2O + 3 NADP + H2S <=> 3 NADPH + 3 H+ + Sulfite  (cytosol)
   Genes: BVIR_RS09990

3. adenosine 3',5'-bisphosphate,sulfite:oxidized-thioredoxin oxidoreductase (3'-phosphoadenosine-5'-phosphosulfate -forming), EC 1.8.4.8
   3-phosphoadenylylsulfate + trdrd => Adenosine 3-5-bisphosphate + H+ + Sulfite + trdox  (cytosol)
   Genes: BVIR_RS09985

Subsystem: Sulfur metabolism